Fatty acid oxidation in Klebsiella pneumoniae ATCC BAA 1705
Subsystem of AGORA2 Klebsiella pneumoniae ATCC BAA 1705, a genome-scale metabolic model of Klebsiella pneumoniae ATCC BAA 1705, version 2.01. It holds 20 reactions and 32 genes.
Reactions are grouped by the subsystem they have in other AGORA2 strains.

1. acetyl-CoA C-acyltransferase (butanoyl-CoA) (r) (ACACT2r), EC 2.3.1.16
   Acetyl-CoA + Butanoyl-CoA <=> 3-Oxohexanoyl-CoA + CoA  (cytoplasm)
   Genes: KPBAA1705_RS07000 or KPBAA1705_RS09720 or KPBAA1705_RS02680 or KPBAA1705_RS24695 or WP_004151639.1 or KPBAA1705_RS22190 or WP_004151182.1 or WP_004151578.1 or KPBAA1705_RS24695 or KPBAA1705_RS02680 or KPBAA1705_RS07000 or KPBAA1705_RS09720 or WP_002916052.1 or KPBAA1705_RS22190 or KPBAA1705_RS04210 or WP_004151558.1

2. acetyl-CoA C-acyltransferase (hexanoyl-CoA) (r) (ACACT3r), EC 2.3.1.16
   Acetyl-CoA + Hexanoyl-CoA (n-C6:0CoA) <=> 3-Oxooctanoyl-CoA + CoA  (cytoplasm)
   Genes: KPBAA1705_RS07000 or KPBAA1705_RS09720 or KPBAA1705_RS24695 or KPBAA1705_RS02680 or WP_004151639.1 or KPBAA1705_RS22190

3. acetyl-CoA C-acyltransferase (octanoyl-CoA) (r) (ACACT4r), EC 2.3.1.16
   Acetyl-CoA + Octanoyl-CoA (n-C8:0CoA) <=> 3-Oxodecanoyl-CoA + CoA  (cytoplasm)
   Genes: WP_004151639.1 or KPBAA1705_RS22190 or KPBAA1705_RS02680 or KPBAA1705_RS24695 or KPBAA1705_RS07000 or KPBAA1705_RS09720

4. acetyl-CoA C-acyltransferase (decanoyl-CoA) (r) (ACACT5r), EC 2.3.1.16
   Acetyl-CoA + Decanoyl-CoA (n-C10:0CoA) <=> 3-Oxododecanoyl-CoA + CoA  (cytoplasm)
   Genes: KPBAA1705_RS24695 or KPBAA1705_RS02680 or KPBAA1705_RS22190 or WP_004151639.1 or KPBAA1705_RS09720 or KPBAA1705_RS07000

5. acetyl-CoA C-acyltransferase (dodecanoyl-CoA) (r) (ACACT6r), EC 2.3.1.16
   Acetyl-CoA + Dodecanoyl-CoA (n-C12:0CoA) <=> 3-Oxotetradecanoyl-CoA + CoA  (cytoplasm)
   Genes: KPBAA1705_RS07000 or KPBAA1705_RS09720 or KPBAA1705_RS02680 or KPBAA1705_RS24695 or KPBAA1705_RS22190 or WP_004151639.1

6. acetyl-CoA C-acyltransferase (tetradecanoyl-CoA) (r) (ACACT7r), EC 2.3.1.16
   Acetyl-CoA + Tetradecanoyl-CoA (n-C14:0CoA) <=> 3-oxopalmitoyl-CoA(4-) + CoA  (cytoplasm)
   Genes: KPBAA1705_RS02680 or KPBAA1705_RS24695 or WP_004151639.1 or KPBAA1705_RS22190 or KPBAA1705_RS09720 or KPBAA1705_RS07000

7. O-Acylcarnitine acylhydrolase (ACAH)
   H2O + O-Acylcarnitine <=> R total + L-Carnitine + H+  (cytoplasm)
   Genes: WP_002895166.1 or KPBAA1705_RS07925 or WP_002886900.1

8. Acylcoa Hydrolase, Cis, Cis-11, 14-Eicosadienoyl Coenzyme A (CE4843HYDc)
   cis,cis-11,14-eicosadienoyl-CoA + H2O => CoA + Cis,Cis-11,14-Eicosadienoic Acid + H+  (cytoplasm)
   Genes: WP_004151123.1 or KPBAA1705_RS21535

9. (13Z,16Z)-Docosadi-13,16-enoyl-CoA hydrolase (DCOAH)
   (13Z,16Z)-Docosadi-13,16-enoyl-CoA + H2O <=> CoA + 13,16-Docosadienoic acid + 2 H+  (cytoplasm)
   Genes: WP_004151123.1 or KPBAA1705_RS21535

10. fatty-acyl-ACP hydrolase (FA80ACPHi), EC 3.1.2.21
   H2O + Octanoyl-ACP (n-C8:0ACP) => acyl carrier protein + H+ + octanoate (n-C8:0)  (cytoplasm)
   Genes: WP_004151123.1 or KPBAA1705_RS21535

11. Acetyl Coenzyme A Acp Transacylase (ACOATA), EC 2.3.1.38
   acyl carrier protein + Acetyl-CoA <=> Acetyl-ACP + CoA  (cytoplasm)
   Genes: KPBAA1705_RS18475 and (KPBAA1705_RS09285 or KPBAA1705_RS18455)

12. fatty-acyl-ACP hydrolase (FAACPH)
   Decanoyl-ACP (n-C10:0ACP) + H2O <=> acyl carrier protein + caprate + H+  (cytoplasm)
   Genes: WP_004151123.1 or KPBAA1705_RS21535

13. Malonyl Coenzyme A-Acp Transacylase (MCOATA), EC 2.3.1.85
   acyl carrier protein + Malonyl-CoA <=> CoA + Malonyl-[acyl-carrier protein]  (cytoplasm)
   Genes: KPBAA1705_RS18470 or KPBAA1705_RS07315 or WP_002899289.1

14. (3S)-3-Hydroxyacyl-CoA:NAD+ oxidoreductase (HACLCOAOR)
   (S)-3-Hydroxyacyl-CoA + NAD+ <=> 3-Oxoacyl-CoA + H+ + NADH  (cytoplasm)
   Genes: KPBAA1705_RS07005 or KPBAA1705_RS02685 or WP_071526697.1 or KPBAA1705_RS22185

15. (S)-3-Hydroxybutanoyl-CoA:NADP+ oxidoreductase (HBCOAOR)
   3-Hydroxybutanoyl-CoA + NADP+ <=> Acetoacetyl-CoA + 2 H+ + NADPH  (cytoplasm)
   Genes: WP_004151579.1 or KPBAA1705_RS07005 or WP_004151181.1

16. Palmitoyl Coenzyme A Hydrolase (HMR_0366), EC 3.1.2.2
   clupanodonyl CoA + H2O => clupanodonic acid + CoA + H+  (cytoplasm)
   Genes: KPBAA1705_RS21535 or WP_004151123.1

17. Palmitoyl Coenzyme A Hydrolase (HMR_0382), EC 3.1.2.2
   11Z,14Z,17Z-Eicosatrienoyl Coenzyme A + H2O => 11,14,17-Eicosatrienoic acid + CoA + H+  (cytoplasm)
   Genes: KPBAA1705_RS21535 or WP_004151123.1

18. Palmitoyl Coenzyme A Hydrolase (HMR_0414), EC 3.1.2.2
   adrenyl coenzyme A + H2O => adrenic acid + CoA + H+  (cytoplasm)
   Genes: WP_004151123.1 or KPBAA1705_RS21535

19. (9S,10S)-10-hydroxy-9-(phosphonooxy)octadecanoate phosphohydrolase (HPODPH)
   H2O + (9S,10S)-10-Hydroxy-9-(phosphonooxy)octadecanoate <=> (9S,10S)-9,10-Dihydroxyoctadecanoate + H+ + phosphate  (cytoplasm)
   Genes: WP_004151656.1

20. Palmitoyl-CoA:retinol O-acyltransferase (PCOAAT)
   O2 + Palmitoyl-CoA (n-C16:0CoA) + All-trans-Retinol => Retinyl Palmitate + CoA + H2O  (cytoplasm)
   Genes: WP_002913196.1 or KPBAA1705_RS22010 or WP_002913722.1